Lysine biosynthesis in an organism or community that the file does not name
Subsystem of Mycoplasmoidaceae_MAG_01__testmultiplegenomes_RAST_fbamodel_SEED_model (TheMEMOLab/SalmonMicrobialGenomeAtlas_SMGA), a genome-scale metabolic model of an organism or community that the file does not name. It holds 3 reactions.
The model file names no subsystems; reactions are grouped by the subsystem or pathway that their identifiers have in BiGG, VMH, KEGG or MetaCyc, so a group may be only a fragment of its pathway.

- L-2-Amino-6-oxopimelate => H2O + H+ + tetrahydrodipicolinate in the cytosol_0. rxn03012 (EC 3.5.99.-), encoded by unknown gene.
- meso-2,6-Diaminopimelate + ATP + UDP-N-acetylmuramoyl-L-alanyl-D-glutamate => Phosphate + ADP + UDP-N-acetylmuramoyl-L-alanyl-D-gamma-glutamyl-meso-2-6-diaminopimelate + H+ in the cytosol_0. UDP N acetylmuramoyl L alanyl D glutamate L meso 2 6 diaminoheptanedioate gamma ligase ADP forming (EC 6.3.2.13), encoded by unknown gene.
- UDP-N-acetylmuramoyl-L-alanyl-D-gamma-glutamyl-meso-2-6-diaminopimelate + Ala-Ala + ATP => ADP + H+ + Phosphate + UDP-N-acetylmuramoyl-L-alanyl-D-glutamyl-6-carboxy-L-lysyl-D-alanyl- D-alanine in the cytosol_0. UDP N acetylmuramoyl L alanyl D glutamyl meso 2 6 diaminoheptanedioate D alanyl D alanine ligaseADP forming (EC 6.3.2.10, 6.3.2.15), encoded by unknown gene.